Carnobacterium_maltaromaticum_S44_bc39_testmultiplegenomes (TheMEMOLab/SalmonMicrobialGenomeAtlas_SMGA): Butanoate metabolism
Organism: Carnobacterium maltaromaticum
5 reactions and 6 genes.

1. acetolactate decarboxylase, EC 4.1.1.5
   (S)-2-Acetolactate + H+ → (R)-Acetoin + CO2  (cytosol)
   Genes: Carnobacterium_maltaromaticum_S44_bc39__testmultiplegenomes.RAST.CDS.1433

2. acetoin dehydrogenase complex
   (R)-Acetoin + CoA + NAD+ ⇌ Acetaldehyde + Acetyl-CoA + H+ + NADH  (cytosol)
   Genes: Carnobacterium_maltaromaticum_S44_bc39__testmultiplegenomes.RAST.CDS.3271 or (Carnobacterium_maltaromaticum_S44_bc39__testmultiplegenomes.RAST.CDS.3269 or Carnobacterium_maltaromaticum_S44_bc39__testmultiplegenomes.RAST.CDS.3270)

3. Acetyl-CoA:acetoacetyl-CoA transferase, reversible
   Acetoacetyl-CoA + Acetate ⇌ Acetoacetate + Acetyl-CoA  (cytosol)
   Genes: Carnobacterium_maltaromaticum_S44_bc39__testmultiplegenomes.RAST.CDS.1044 or Carnobacterium_maltaromaticum_S44_bc39__testmultiplegenomes.RAST.CDS.1045

4. butyrate---acetoacetate CoA-transferase
   Acetoacetate + Butanoyl-CoA ⇌ Acetoacetyl-CoA + Butyrate  (cytosol)
   Genes: Carnobacterium_maltaromaticum_S44_bc39__testmultiplegenomes.RAST.CDS.1045 or Carnobacterium_maltaromaticum_S44_bc39__testmultiplegenomes.RAST.CDS.1044

5. Acetyl-CoA:butyrate-CoA transferase, reversible
   Acetate + Butanoyl-CoA ⇌ Acetyl-CoA + Butyrate  (cytosol)
   Genes: Carnobacterium_maltaromaticum_S44_bc39__testmultiplegenomes.RAST.CDS.1045 or Carnobacterium_maltaromaticum_S44_bc39__testmultiplegenomes.RAST.CDS.1044